Biosynthesis of steroids: Terpenoid backbone synthesis in an organism or community that the file does not name
Subsystem of iLB1025_tmp (combogenomics/SyntheticMicrobialLoop), a genome-scale metabolic model of an organism or community that the file does not name. It holds 7 reactions and 5 genes.
The model file names no subsystems; reactions are grouped by the subsystem or pathway that their identifiers have in BiGG, VMH, KEGG or MetaCyc, so a group may be only a fragment of its pathway.

reaction | equation | compartment | EC | gene rule | PMID
GPPS_h: geranyl pyrophosphate synthase, chloroplast | Dimethylallyl diphosphate + Isopentenyl diphosphate → Geranyl diphosphate + Diphosphate | chloroplast | - | 303654 | -
FPPS_h: Farnesyl pyrophosphate synthase | Geranyl diphosphate + Isopentenyl diphosphate → trans,trans-Farnesyl diphosphate + Diphosphate | chloroplast | - | 303654 | -
GGPS_h: geranylgeranyl diphosphate synthase | trans,trans-Farnesyl diphosphate + Isopentenyl diphosphate → Geranylgeranyl diphosphate + Diphosphate | chloroplast | - | 303654 | -
NPDPS_h: all-trans-nonaprenyl-diphosphate synthase [geranyl-diphosphate specific] | Geranyl diphosphate + 7 Isopentenyl diphosphate → All-trans-Nonaprenyl diphosphate + 7 Diphosphate | chloroplast | - | 306781 | -
CMS_h: 2-C-methyl-D-erythritol 4-phosphate cytidylyltransferase | 2-C-Methyl-D-erythritol 4-phosphate + CTP + H+ ⇌ 4-(Cytidine 5'-diphospho)-2-C-methyl-D-erythritol + Diphosphate | chloroplast | 2.7.7.60 | 304502 | -
NPDPS_m: all-trans-nonaprenyl-diphosphate synthase [geranyl-diphosphate specific] | Geranyl diphosphate + 7 Isopentenyl diphosphate → All-trans-Nonaprenyl diphosphate + 7 Diphosphate | mitochondrion | - | 305271 | -
HMBDPO_h: 4-hydroxy-3-methylbut-2-en-1-yl-diphosphate:oxidized ferredoxin oxidoreductase | 2-C-Methyl-D-erythritol 2,4-cyclodiphosphate + 2 Ferredoxin (reduced) [2Fe-2S] + H+ → 2 Ferredoxin (oxidized) [2Fe-2S] + 1-Hydroxy-2-methyl-2-butenyl 4-diphosphate + H2O | chloroplast | - | 309877 | -